Pathway: Phenylalanine metabolism - Bacillus licheniformis DSM 13 = ATCC 14580
KEGG pathway bld00360
Organism: Bacillus licheniformis DSM 13 = ATCC 14580 (Prokaryotes > Bacteria > Bacilli > Bacillus)
Derived from the reference map by orthology, which does not show that the pathway is active here.
Class: Metabolism > Amino acid metabolism

Reactions:
  (3S)-3-Hydroxyadipyl-CoA => 3-Oxoadipyl-CoA. (3S)-3-Hydroxyadipyl-CoA + NAD+ <=> 3-Oxoadipyl-CoA + NADH + H+ (R06941, EC 1.1.1.157). Catalysed by 3-hydroxybutyryl-CoA dehydrogenase: mmgB (BLi03967).
  Phenylpyruvate <=> L-Phenylalanine. L-Phenylalanine + 2-Oxoglutarate <=> Phenylpyruvate + L-Glutamate (R00694, EC 2.6.1.1, 2.6.1.9). Catalysed by aspartate aminotransferase: aspB (BLi02372); histidinol-phosphate aminotransferase: hisC (BLi02397).
  D-Phenylalanine <=> Phenylpyruvate. D-Phenylalanine + 2-Oxoglutarate <=> Phenylpyruvate + D-Glutamate (R01582, EC 2.6.1.21). Catalysed by D-alanine transaminase: dat (BLi01040).
  2-Phenylacetamide => Phenylacetic acid. 2-Phenylacetamide + H2O <=> Phenylacetic acid + Ammonia (R02540, EC 3.5.1.4). Catalysed by amidase: BLi00325.
